Path2Models BMID000000142774: Nitrogen metabolism
Organism: Flexibacter litoralis (strain ATCC 23117 / DSM 6794 / NBRC 15988 / NCIMB 1366 / Sio-4)
8 reactions and 10 genes.
The model assigns no subsystems; reactions are grouped by the KEGG pathway of their KEGG reaction, so a group may be only a fragment of its pathway. Arrows are two-way because the pipeline did not curate directions.

reaction | equation | compartment | EC | gene rule | PMID
L-Glutamate:ammonia ligase (ADP-forming) | H(+) + L-glutamine zwitterion + ADP + phosphate <=> NH4(+) + ATP + L-glutamate | intracellular | 6.3.1.2 | Fleli_3454 or Fleli_2391 | -
L-Glutamate:NADP+ oxidoreductase (transaminating) | H(+) + 2-oxoglutarate + L-glutamine zwitterion + NADPH <=> NADP(+) + 2 L-glutamate | intracellular | 1.4.1.13 | Fleli_1860 or Fleli_1861 or Fleli_0832 or Fleli_1727 or Fleli_1561 or Fleli_1749 | -
L-glutamate:NAD+ oxidoreductase (transaminating) | H(+) + NADH(2-) + 2-oxoglutarate + L-glutamine zwitterion <=> NAD(+) + 2 L-glutamate | intracellular | 1.4.1.14 | Fleli_1860 or Fleli_1861 or Fleli_0832 or Fleli_1727 or Fleli_1561 or Fleli_1749 | -
L-glutamate:NAD+ oxidoreductase (deaminating) | H2O + NAD(+) + L-glutamate <=> H(+) + NADH(2-) + NH4(+) + 2-oxoglutarate | intracellular | 1.4.1.2, 1.4.1.3, 1.4.1.4 | Fleli_1727 or Fleli_0832 or Fleli_1860 or Fleli_1861 | -
L-Glutamate:NADP+ oxidoreductase (deaminating) | H2O + NADP(+) + L-glutamate <=> H(+) + NH4(+) + 2-oxoglutarate + NADPH | intracellular | 1.4.1.13, 1.4.1.2, 1.4.1.3, 1.4.1.4 | Fleli_1727 or Fleli_0832 or Fleli_1860 or Fleli_1861 | -
Reduced flavodoxin:dinitrogen oxidoreductase (ATP-hydrolysing) | H2O + ATP + 6 a reduced flavodoxin + dinitrogen <=> 2 NH4(+) + 6 an oxidized flavodoxin + ADP + phosphate | intracellular | 1.19.6.1 | Fleli_3301 | -
reduced ferredoxin:dinitrogen oxidoreductase (ATP-hydrolysing) | 8 H(+) + 8 reduced ferredoxin + 16 H2O + 16 ATP + dinitrogen <=> 2 NH4(+) + 8 oxidized ferredoxin + 16 ADP + 16 phosphate + H2 | intracellular | 1.18.6.1 | Fleli_3301 | -
carbonate hydro-lyase (carbon-dioxide-forming) | H(+) + bicarbonate <=> CO(2) + H2O | intracellular | 1.6.5.4, 4.2.1.1 | Fleli_2736 | -